Pathway: Biosynthesis of various plant secondary metabolites - Escherichia coli O157:H7 Sakai (EHEC)
KEGG pathway ecs00999
Organism: Escherichia coli O157:H7 Sakai (EHEC) (Prokaryotes > Bacteria > Enterobacteria > Escherichia)
Projected from a reference pathway through KEGG orthologs, so not all of it need apply to this organism.
Class: Metabolism > Biosynthesis of other secondary metabolites

Reactions:
* L-Methionine => S-Adenosyl-L-methionine. Orthophosphate + Diphosphate + S-Adenosyl-L-methionine <=> ATP + L-Methionine + H2O (R00177, EC 2.5.1.6). Catalysed by S-adenosylmethionine synthetase: metK (ECs_3818).
* cis-beta-D-Glucosyl-2-hydroxycinnamate => cis-2-Hydroxycinnamate. cis-beta-D-Glucosyl-2-hydroxycinnamate + H2O <=> cis-2-Hydroxycinnamate + D-Glucose (R04998, EC 3.2.1.21). Catalysed by beta-glucosidase: bglX (ECs_3019).
* 3-Dehydroshikimate => 3,5-Dehydroshikimate. 3-Dehydroshikimate + NADP+ <=> 3,5-Dehydroshikimate + NADPH + H+ (R12885, EC 1.1.1.25). Catalysed by shikimate dehydrogenase: aroE (ECs_4147).
